One subsystem of 2702.495 (emmamglass/bacterialvaginosis_interactions), a genome-scale metabolic model of Gardnerella vaginalis: 6 reactions and 7 genes.
The model file names no subsystems; reactions are grouped by the subsystem or pathway that their identifiers have in BiGG, VMH, KEGG or MetaCyc, so a group may be only a fragment of its pathway.
Identifiers like gva:HMPREF0424_1133 are KEGG genes, often of other species, which seem to stand in for this genome's matching genes.

1. 6-Methylthiopurine 5'-Monophosphate Ribonucleotide:Diphosphate Phospho-D-Ribosyltransferase, EC 2.4.2.8
   6-Methylmercaptopurine + PRPP <-> 6-Methylthioinosine-5'-monophosphate + PPi + H+  (cytosol)
   Genes: gva:HMPREF0424_1133

2. 6-Thioinosine 5'-Monophosphate:Diphosphate Phospho-D-Ribosyltransferase, EC 2.4.2.8
   Mercaptopurine + PRPP <-> 6-Thioinosine 5'-monophosphate + PPi + H+  (cytosol)
   Genes: gva:HMPREF0424_1133

3. 6-thioinosine 5'-monophosphate:NAD+ oxidoreductase, EC 1.1.1.205
   NAD + 6-Thioinosine 5'-monophosphate + H2O <-> 6-Thioxanthine 5'-monophosphate + NADH + H+  (cytosol)
   Genes: bed:BTURN675_524 or gva:HMPREF0424_0814 or actw:F7P10_25440 or gva:HMPREF0424_1082

4. 6-Thioxanthine 5'-Monophosphate:L-Glutamine Amido-Ligase (Amp-Forming), EC 6.3.5.2
   L-Glutamine + H2O + ATP + 6-Thioxanthine 5'-monophosphate <-> 6-Thioguanosine monophosphate + L-Glutamate + PPi + AMP + 3 H+  (cytosol)
   Genes: gva:HMPREF0424_0626

5. 6-Thioguanosine Monophosphate:Diphosphate Phospho-D-Ribosyltransferase, EC 2.4.2.8
   Thioguanine + PRPP <-> PPi + H+ + 6-Thioguanosine monophosphate  (cytosol)
   Genes: gva:HMPREF0424_1133

6. 5-fluorouridine:phosphate alpha-D-ribosyltransferase, EC 2.4.2.3
   5-FU + Ribose 1-phosphate -> 5-Fluorouridine + Phosphate  (cytosol)
   Genes: atm:ANT_25940

Subsystem: Drug metabolism - other enzymes